Cardiolipin Biosynthesis CL(a-13:0/a-25:0/i-18:0/18:2(9Z,11Z)) (SMP0045150, PW046054)

Organism: Homo sapiens
Category: Disease

Description:
Cardiolipin (CL) is an important component of the inner mitochondrial membrane where it constitutes about 20% of the total lipid composition. It is essential for the optimal function of numerous enzymes that are involved in mitochondrial energy metabolism. (Wikipedia) Cardiolipin biosynthesis occurs mainly in the mitochondria, but there also exists an alternative synthesis route for CDP-diacylglycerol that takes place in the endoplasmic reticulum. This second route may supplement this pathway. All membrane-localized enzymes are coloured dark green in the image. First, dihydroxyacetone phosphate (or glycerone phosphate) from glycolysis is used by the cytosolic enzyme glycerol-3-phosphate dehydrogenase [NAD(+)] to synthesize sn-glycerol 3-phosphate. Second, the mitochondrial outer membrane enzyme glycerol-3-phosphate acyltransferase esterifies an acyl-group to the sn-1 position of sn-glycerol 3-phosphate to form 1-acyl-sn-glycerol 3-phosphate (lysophosphatidic acid or LPA). Third, the enzyme 1-acyl-sn-glycerol-3-phosphate acyltransferase converts LPA into phosphatidic acid (PA or 1,2-diacyl-sn-glycerol 3-phosphate) by esterifying an acyl-group to the sn-2 position of the glycerol backbone. PA is then transferred to the inner mitochondrial membrane to continue cardiolipin synthesis. Fourth, magnesium-dependent phosphatidate cytidylyltransferase catalyzes the conversion of PA into CDP-diacylglycerol. Fifth, CDP-diacylglycerol--glycerol-3-phosphate 3-phosphatidyltransferase synthesizes phosphatidylglycerophosphate (PGP). Sixth, phosphatidylglycerophosphatase and protein-tyrosine phosphatase dephosphorylates PGP to form phosphatidylglycerol (PG). Last, cardiolipin synthase catalyzes the synthesis of cardiolipin by transferring a phosphatidyl group from a second CDP-diacylglycerol to PG. It requires a divalent metal cation cofactor. Newly synthesized cardiolipins undergo remodeling, a process carried out by the enzyme tafazzin. A mutated tafazzin gene disrupts this post-synthetic remodeling and causes Barth syndrome (BTHS), an X-linked human disease (PMID: 16973164). BTHS patients seem to lack acyl specificity and consequently, many potential cardiolipin species can exist (PMID: 16226238).

Reactions:
1. NADH + Dihydroxyacetone phosphate + Hydrogen Ion => NAD + Glycerol 3-phosphate; catalysed by Glycerol-3-phosphate dehydrogenase [NAD(+)], cytoplasmic (GPD1)
2. Anteisotridecanoyl-CoA + Glycerol 3-phosphate => Coenzyme A + LPA(a-13:0/0:0); catalysed by Glycerol-3-phosphate acyltransferase 1, mitochondrial (GPAM)
3. Anteisopentacosanoyl-CoA + LPA(a-13:0/0:0) => Coenzyme A + PA(a-13:0/a-25:0); catalysed by 1-acyl-sn-glycerol-3-phosphate acyltransferase epsilon (AGPAT5)
4. Cytidine triphosphate + PA(a-13:0/a-25:0) => CDP-DG(a-13:0/a-25:0) + Pyrophosphate; catalysed by Phosphatidate cytidylyltransferase 2 (CDS2); EC 2.7.7.41
5. CDP-DG(a-13:0/a-25:0) + Glycerol 3-phosphate => PGP(a-13:0/a-25:0) + Cytidine monophosphate; catalysed by CDP-diacylglycerol--glycerol-3-phosphate 3-phosphatidyltransferase, mitochondrial (PGS1); EC 2.7.8.5
6. PGP(a-13:0/a-25:0) + Water => PG(a-13:0/a-25:0) + Phosphate; catalysed by Phosphatidylglycerophosphatase and protein-tyrosine phosphatase 1 (PTPMT1)
7. PG(a-13:0/a-25:0) + CDP-DG(i-18:0/18:2(9Z,11Z)) => Cytidine monophosphate + CL(a-13:0/a-25:0/i-18:0/18:2(9Z,11Z)); catalysed by Cardiolipin synthase (CRLS1)

Linked pathways:
Glycolysis via Dihydroxyacetone phosphate

Proteins:
Phosphatidate cytidylyltransferase 2 (CDS2, O95674); Cardiolipin synthase (CRLS1, Q9UJA2); CDP-diacylglycerol--glycerol-3-phosphate 3-phosphatidyltransferase, mitochondrial (PGS1, Q32NB8); Glycerol-3-phosphate acyltransferase 1, mitochondrial (GPAM, Q9HCL2); Glycerol-3-phosphate dehydrogenase [NAD(+)], cytoplasmic (GPD1, P21695); Phosphatidylglycerophosphatase and protein-tyrosine phosphatase 1 (PTPMT1, Q8WUK0); 1-acyl-sn-glycerol-3-phosphate acyltransferase epsilon (AGPAT5, Q9NUQ2)

Metabolites:
Anteisopentacosanoyl-CoA; Anteisotridecanoyl-CoA; CDP-DG(a-13:0/a-25:0); CDP-DG(i-18:0/18:2(9Z,11Z)); CL(a-13:0/a-25:0/i-18:0/18:2(9Z,11Z)); Coenzyme A; Cytidine monophosphate; Cytidine triphosphate; Dihydroxyacetone phosphate; Glycerol 3-phosphate; Hydrogen Ion; LPA(a-13:0/0:0); NAD; NADH; PA(a-13:0/a-25:0); PG(a-13:0/a-25:0); PGP(a-13:0/a-25:0); Phosphate; Pyrophosphate; Water

References:
PMID 16678169, PMID 21173190, PMID 22409430, PMID 18238778, PMID 16460752, PMID 24549054, PMID 7772607, PMID 14702039, PMID 17974005